EMBL GEMs Bacillus atrophaeus SRCM101359: Purine metabolism
Organism: Bacillus atrophaeus SRCM101359
4 reactions and 3 genes.
The model file names no subsystems; reactions are grouped by the subsystem or pathway that their identifiers have in BiGG, VMH, KEGG or MetaCyc, so a group may be only a fragment of its pathway.

1. Allantoin transport in via proton symport (ALLTNt2r)
   Allantoin [extracellular space] + H+ [extracellular space] <=> Allantoin [cytosol] + H+ [cytosol]

2. Deoxyadenosine kinase (DADNK), EC 2.7.1.76
   ATP + Deoxyadenosine => ADP + DAMP + H+  (cytosol)
   Genes: dck [WP_003328099_1]

3. Deoxyguanosine kinase (DGNSK), EC 2.7.1.113, 2.7.1.145, 2.7.1.74
   ATP + Deoxyguanosine => ADP + DGMP + H+  (cytosol)
   Genes: WP_088116333.1

4. Nucleoside diphosphate kinase  ATPIDP (NDPK9), EC 2.7.4.6
   ATP + IDP => ADP + ITP  (cytosol)
   Genes: ndk [WP_004429759_1]